One subsystem of AGORA2 Helicobacter pylori Shi169, a genome-scale metabolic model of Helicobacter pylori Shi169, version 2.01: 13 reactions and 13 genes.
Reactions are grouped by the subsystem they have in other AGORA2 strains.

reaction | equation | compartment | EC | gene rule | PMID
3-Mercaptopyruvate Sulfurtransferase | hydrogen cyanide + 3-mercaptopyruvate -> proton + Pyruvate + thiocyanate | cytoplasm | 2.8.1.2 | WP_000376772.1 or HPSH169_RS06780 or WP_001155624.1 | -
L-methionine-S-oxide reductase, reversible | L-Methionine Sulfoxide + Reduced thioredoxin <-> Water + L-methionine + Oxidized thioredoxin | cytoplasm | 1.8.4.13, 1.8.4.14 | HPSH169_RS01250 | -
Methionine Adenosyltransferase | ATP + Water + L-methionine -> S-Adenosyl-L-methionine + hydrogenphosphate + Diphosphate | cytoplasm | 2.5.1.6 | HPSH169_RS00950 | -
S-adenosyl-L-methionine:S-adenosyl-L-methionine 3-amino-3-carboxypropyltransferase | 3 S-Adenosyl-L-methionine <-> 3 5-Methylthioadenosine + 4 proton + Nicotianamine | cytoplasm | - | WP_014662058.1 | -
cysteine synthase (Thiosulfate) | O-Acetyl-L-serine + Reduced thioredoxin + thiosulfate(2-) <-> Acetate + L-cysteine + proton + Sulfite + Oxidized thioredoxin | cytoplasm | 2.5.1.47 | WP_014662058.1 | -
Cysteine Desulfhydrase | L-cysteine + Water -> Hydrogen sulfide + Ammonium + Pyruvate | cytoplasm | 4.4.1.1 | HPSH169_RS00515 or WP_001242776.1 | -
cysteine synthase | O-Acetyl-L-serine + Hydrogen sulfide -> Acetate + L-cysteine + proton | cytoplasm | 2.5.1.47 | 1163741.3.105_8.peg | -
3-Mercaptopyruvate:Cyanide Sulfurtransferase | 3-mercaptopyruvate + Sulfite -> Pyruvate + thiosulfate(2-) | cytoplasm | 2.8.1.2 | WP_001155624.1 or HPSH169_RS06780 or WP_000376772.1 | -
S-ribosylhomocysteine cleavage enzyme | S-Ribosyl-L-homocysteine -> 4,5-dihydroxy-2,3-pentanedione + L-homocysteine | cytoplasm | 4.4.1.21 | WP_000856641.1 or HPSH169_RS00510 | -
Cystathionine Beta-Synthase | L-homocysteine + L-serine -> L-cystathionine + Water | cytoplasm | 4.2.1.22 | 1163741.3.105_8.peg | -
Cystathionine G-Lyase | L-cystathionine + Water -> 2-Oxobutanoate + L-cysteine + Ammonium | cytoplasm | 4.4.1.1 | HPSH169_RS00515 | -
Serine acetyltransferase (EC 2.3.1.30) | Acetyl-CoA + L-serine -> O-Acetyl-L-serine + Coenzyme A | cytoplasm | 2.3.1.30 | 1163741.3.1212_1.peg | -
L-Serine Ammonia-Lyase Ec:4.3.1.17 | L-serine -> Ammonium + Pyruvate | cytoplasm | 4.3.1.17 | HPSH169_RS00635 and HPSH169_RS00635 | -

Genes: WP_014662058.1, HPSH169_RS00515, WP_001242776.1, 1163741.3.105_8.peg, WP_001155624.1, HPSH169_RS06780, WP_000376772.1, HPSH169_RS00950, HPSH169_RS01250, WP_000856641.1, HPSH169_RS00510, 1163741.3.1212_1.peg, HPSH169_RS00635

Subsystem: Methionine and cysteine metabolism